One subsystem of MegaModel for ASV00336;seqs=68229;samples=314 from 1 members (ModelSEED/MicrobiomeNotebooks), a genome-scale metabolic model of Blautia hydrogenotrophica DSM 10507: 4 reactions and 5 genes.
The model file names no subsystems; reactions are grouped by the subsystem or pathway that their identifiers have in BiGG, VMH, KEGG or MetaCyc, so a group may be only a fragment of its pathway.

reaction | equation | compartment | EC | gene rule | PMID
Adenosyl cobinamide kinase (GTP) | Adenosyl cobinamide + GTP => Adenosyl cobinamide phosphate + GDP + H+ | cytosol | 2.7.1.156 | 476272.5.peg.545 | -
Precorrin-5 C1-methyltransferase, step 2 | Cobalt-precorrin-5b + S-Adenosyl-L-methionine => S-Adenosyl-L-homocysteine + cobalt-precorrin 6 | cytosol | - | 476272.5.607_13.peg | -
sirohydrochlorin cobaltochelatase, irreversible | sirohydrochlorin + Co2+ => cobalt-precorrin 2 + H+ | cytosol | 4.99.1.3 | 476272.5.618_3.peg | -
threonine-phosphate decarboxylase | L-Threonine O-3-phosphate + H+ => D-1-Aminopropan-2-ol O-phosphate + CO2 | cytosol | 4.1.1.81 | 476272.5.2491.peg or 476272.5.615.peg | -

Subsystem: Vitamin B12 metabolism